Cysteine Metabolism in an organism or community that the file does not name
Subsystem of lane121s003965_shovill (franciscozorrilla/soil_auxo), a genome-scale metabolic model of an organism or community that the file does not name. It holds 12 reactions and 17 genes.
The model file names no subsystems; reactions are grouped by the subsystem or pathway that their identifiers have in BiGG, VMH, KEGG or MetaCyc, so a group may be only a fragment of its pathway.

reaction | equation | compartment | EC | gene rule | PMID
ADSK: Adenylyl-sulfate kinase | Adenosine 5'-phosphosulfate + ATP → ADP + H+ + 3'-Phosphoadenylyl sulfate | cytosol | 2.7.1.25 | contig00006_283 | -
PAPSR: Phosphoadenylyl-sulfate reductase (thioredoxin) | 3'-Phosphoadenylyl sulfate + Reduced thioredoxin → 2 H+ + Adenosine 3',5'-bisphosphate + Sulfite + Oxidized thioredoxin | cytosol | 1.8.4.8 | contig00001_934 or contig00002_505 or contig00006_285 or contig00013_58 | -
AMPTASECG: Alanyl aminopeptidase (cys-gly) | Cys Gly + H2O → L-Cysteine + Glycine | cytosol | 3.4.11.1, 3.4.11.2, 3.4.11.23, 3.4.13.-, 3.4.13.18 | contig00001_768 or contig00002_219 or contig00032_27 | -
CYSDS: Cysteine Desulfhydrase | L-Cysteine + H2O → Hydrogen sulfide + Ammonium + Pyruvate | cytosol | 4.4.1.1, 4.4.1.28, 4.4.1.8 | contig00001_110 or contig00002_459 | -
CYSS: Cysteine synthase | O-Acetyl-L-serine + Hydrogen sulfide → Acetate + L-Cysteine + H+ | cytosol | 2.5.1.47, 2.5.1.65 | contig00008_63 | -
CYSDSF: Cysteine desulfurase | L-Cysteine ⇌ L-Alanine + Sulfur | cytosol | - | contig00002_454 | -
CYSS_2: Cysteine synthase | O-Acetyl-L-serine + Hydrogen sulfide → Acetate + L-Cysteine + H+ | cytosol | 2.5.1.47, 2.5.1.65 | contig00025_10 | -
CYSDDS: D-cysteine desulfhydrase | D-Cysteine + H2O → Hydrogen sulfide + Ammonium + Pyruvate | cytosol | 4.4.1.15 | contig00001_110 | -
SERAT: Serine O-acetyltransferase | Acetyl-CoA + L-Serine ⇌ O-Acetyl-L-serine + CoA | cytosol | 2.3.1.30 | contig00005_173 or contig00013_102 or contig00021_11 | -
AHSERL4: Cysteine synthase  Thiosulfate | O-Acetyl-L-serine + Reduced thioredoxin + Thiosulfate → Acetate + L-Cysteine + H+ + Sulfite + Oxidized thioredoxin | cytosol | 2.5.1.47, 2.5.1.49, 4.2.99.8 | contig00025_10 | -
SLCYSS: O-acetyl-L-serine sulfhydrylase | O-Acetyl-L-serine + Thiosulfate → Acetate + S-Sulfo-L-cysteine | cytosol | 2.5.1.47 | contig00002_87 or contig00025_10 | -
SCYSSL: S-sulfo-L-cysteine sulfite lyase | 2 Reduced glutathione + S-Sulfo-L-cysteine → L-Cysteine + Oxidized glutathione + H+ + Sulfite | cytosol | - | - | -